Model Exported from COBRA Toolbox (emilpaulitz/PCM): Biotin metabolism
Organism: an organism or community that the file does not name
5 reactions and 4 genes.

- 3-Hydroxyglutaryl-[acp] methyl ester ⇌ H2O, water + Enoylglutaryl-[acp] methyl ester in the chloroplast. 3-hydroxyglutaryl-[acp]-methyl-ester hydro-lyase (EC 4.2.1.59), encoded by LOC4338898 or LOC4344973.
- 3-Hydroxypimeloyl-[acp] methyl ester ⇌ H2O, water + Enoylpimeloyl-[acp] methyl ester in the chloroplast. 3-hydroxypimeloyl-[acp]-methyl-ester hydro-lyase (EC 4.2.1.59), encoded by LOC4338898 or LOC4344973.
- L-Alanine + Pimeloyl-CoA → CoA + CO2, carbon dioxide + 4 H+, proton + 8-Amino-7-oxononanoate in the chloroplast. pimeloyl-CoA:L-alanine C-carboxyhexanoyltransferase (decarboxylating) (EC 2.3.1.47), no gene assigned. Evidence and GPR from Uniprot or BRENDA
- S-Adenosylmethionine + 8-Amino-7-oxononanoate ⇌ S-Adenosyl-4-methylthio-2-oxobutanoate + 7,8-Diaminononanoate in the chloroplast. S-adenosyl-L-methionine:8-amino-7-oxononanoate aminotransferase (EC 2.6.1.62), encoded by Potri.006G170400 or Potri.018G095601. Evidence and GPR from Uniprot or BRENDA
- Adenosine 5-triphosphate + CO2, carbon dioxide + 7,8-Diaminononanoate → Adenosine 5-diphosphate + Orthophosphate + 2 H+, proton + Dethiobiotin in the chloroplast. 7,8-diaminononanoate:carbon-dioxide cyclo-ligase (EC 6.3.3.3), encoded by Potri.006G170400 or Potri.018G095601. Evidence and GPR from Uniprot or BRENDA